AGORA 1.03 Prevotella stercorea DSM 18206: Starch and sucrose metabolism
Organism: Prevotella stercorea DSM 18206
8 reactions and 5 genes.

- Maltose + maltotriose → D-glucose + Maltotetraose in the cytosol. Amylomaltase (maltotriose) (EC 2.4.1.25), encoded by g.23116.CDS.508.
- Maltose + Maltotetraose → D-glucose + maltopentaose in the cytosol. Amylomaltase (maltotetraose) (EC 2.4.1.25), encoded by g.23116.CDS.508.
- Maltose + maltopentaose → D-glucose + Maltohexaose in the cytosol. Amylomaltase (maltopentaose) (EC 2.4.1.25), encoded by g.23116.CDS.508.
- Maltose + Maltohexaose → D-glucose + maltoheptaose in the cytosol. Amylomaltase (maltohexaose) (EC 2.4.1.25), encoded by g.23116.CDS.508.
- H2O + Sucrose 6-phosphate → D-Fructose + D-Glucose 6-phosphate in the cytosol. beta-fructofuranosidase (EC 3.2.1.26), encoded by g.23116.CDS.1528.
- Glycogen + H+ + phosphate ⇌ D-Glucose 1-phosphate + glycogen(n-1) in the cytosol. Glycogen phosphorylase, encoded by g.23116.CDS.1363.
- H2O + Maltose → 2 D-glucose in the cytosol. Alpha-Glucosidase (EC 3.2.1.20), encoded by g.23116.CDS.1642.
- H2O + Trehalose → 2 D-glucose in the cytosol. Alpha, Alpha-Trehalase (EC 3.2.1.28), encoded by g.23116.CDS.2030.

Genes: g.23116.CDS.508, g.23116.CDS.1528, g.23116.CDS.1363, g.23116.CDS.1642, g.23116.CDS.2030